23973 (SBRG/Pseudomonas_putida_GEMs): Xenobiotic tolerance
Organism: an organism or community that the file does not name
11 reactions and 12 genes.
The model file names no subsystems; reactions are grouped by the subsystem or pathway that their identifiers have in BiGG, VMH, KEGG or MetaCyc, so a group may be only a fragment of its pathway.

1. TNT nitroreductase 4 Hydroxylamino 2 6 dinitrotoluene (TNTR1)
   H+ + 2 NADPH + 2 4 6 Trinitrotoluene => 4 Hydroxylamino 2 6 dinitrotoluene + H2O + 2 NADP+  (cytosol)
   Genes: PP_1254 or PP_0920 or PP_2486 or PP_1478 or PP_3173 or PP_2489 or PP_2490

2. 2 4 6 dinitrotoluene meisenheimer dihydrideTNT derived hydroxylamines condensation (TNTHAC1)
   4 Hydroxylamino 2 6 dinitrotoluene + 2 4 6 trinitrotoluene Meisenheimer dihydride complex => N N bis 3 5 dinitrotolyl amine + H2O + Nitrite  (cytosol)
   Genes: PP_s0001

3. N N bis 3 5 dinitrotolyl amine extrusion pump (DNTAep)
   N N bis 3 5 dinitrotolyl amine [cytosol] + H+ [compartment p] => N N bis 3 5 dinitrotolyl amine [extracellular space] + H+ [cytosol]
   Genes: PP_3425 and PP_3426 and PP_3427

4. TNT nitroreductase 4 Hydroxylamino 2 6 dinitrotoluene (TNTR1x)
   H+ + 2 NADH + 2 4 6 Trinitrotoluene => 4 Hydroxylamino 2 6 dinitrotoluene + H2O + 2 NAD+  (cytosol)
   Genes: PP_2486 or nfnB

5. TNT nitroreductase 2 Hydroxylamino 4 6 dinitrotoluene (TNTR2)
   H+ + 2 NADPH + 2 4 6 Trinitrotoluene => 2 Hydroxylamino 4 6 dinitrotoluene + H2O + 2 NADP+  (cytosol)
   Genes: PP_1254 or PP_0920 or PP_2486 or PP_1478 or PP_3173 or PP_2489

6. 2 4 6 dinitrotoluene meisenheimer dihydrideTNT derived hydroxylamines condensation (TNTHAC2)
   2 Hydroxylamino 4 6 dinitrotoluene + 2 4 6 trinitrotoluene Meisenheimer dihydride complex => N 2 methyl 3 5 dinitrophenyl 4 methyl 3 5 dinitroaniline + H2O + Nitrite  (cytosol)
   Genes: PP_s0001

7. N 2 methyl 3 5 dinitrophenyl 4 methyl 3 5 dinitroaniline extrusion pump (MDNTHAep)
   N 2 methyl 3 5 dinitrophenyl 4 methyl 3 5 dinitroaniline [cytosol] + H+ [compartment p] => N 2 methyl 3 5 dinitrophenyl 4 methyl 3 5 dinitroaniline [extracellular space] + H+ [cytosol]
   Genes: PP_3425 and PP_3426 and PP_3427

8. TNT nitroreductase 2 Hydroxylamino 4 6 dinitrotoluene (TNTR2x)
   H+ + 2 NADH + 2 4 6 Trinitrotoluene => 2 Hydroxylamino 4 6 dinitrotoluene + H2O + 2 NAD+  (cytosol)
   Genes: PP_2486

9. TNT nitroreductase Meisenheimer monohydride complex forming (TNTR3)
   H+ + NADPH + 2 2 4 6 Trinitrotoluene => NADP+ + 2 2 4 6 Trinitrotoluene Meisenheimer monohydride complex  (cytosol)
   Genes: PP_0920

10. TNT nitroreductase Meisenheimer dihydride complex forming (TNTR4)
   H+ + NADPH + 2 2 4 6 Trinitrotoluene Meisenheimer monohydride complex => NADP+ + 2 2 4 6 trinitrotoluene Meisenheimer dihydride complex  (cytosol)
   Genes: PP_0920

11. 2 4 6 trinitrotoluene extrusion pump (TNTep)
   H+ [compartment p] + 2 4 6 Trinitrotoluene [cytosol] => H+ [cytosol] + 2 4 6 Trinitrotoluene [extracellular space]
   Genes: PP_3425 and PP_3426 and PP_3427

Genes: PP_3425, PP_3426, PP_3427, PP_s0001, PP_1254, PP_0920, PP_2486, PP_1478, PP_3173, PP_2489, PP_2490, nfnB